A KEGG organism pathway
Organism: Mycobacterium cookii (Prokaryotes > Bacteria > Actinomycetota > Mycobacterium) (part 1 of 3)
Projected from a reference pathway through KEGG orthologs, so not all of it need apply to this organism.

[Reaction sequence 1]
1) Pyruvate <=> (S)-2-Acetolactate. (S)-2-Acetolactate + CO2 <=> 2 Pyruvate (R00226, EC 2.2.1.6). Catalysed by acetolactate synthase I/II/III large subunit: MCOO_05910, ilvX (MCOO_26500), MCOO_33890, MCOO_35940, MCOO_42360, ilvB (MCOO_49340); acetolactate synthase I/III small subunit: ilvH (MCOO_49350).
2) (S)-2-Acetolactate <=> 3-Hydroxy-3-methyl-2-oxobutanoic acid (R05071, EC 1.1.1.86). Catalysed by ketol-acid reductoisomerase: ilvC (MCOO_49360).
3) 3-Hydroxy-3-methyl-2-oxobutanoic acid <=> (R)-2,3-Dihydroxy-3-methylbutanoate. (R)-2,3-Dihydroxy-3-methylbutanoate + NADP+ <=> 3-Hydroxy-3-methyl-2-oxobutanoic acid + NADPH + H+ (R04440, EC 1.1.1.86). Catalysed by ketol-acid reductoisomerase: ilvC.
Alternative to steps 2-3: (S)-2-Acetolactate => (R)-2,3-Dihydroxy-3-methylbutanoate. (R)-2,3-Dihydroxy-3-methylbutanoate + NADP+ <=> (S)-2-Acetolactate + NADPH + H+ (R04439, EC 1.1.1.86). Catalysed by ketol-acid reductoisomerase: ilvC.
4) (R)-2,3-Dihydroxy-3-methylbutanoate <=> 3-Methyl-2-oxobutanoic acid. (R)-2,3-Dihydroxy-3-methylbutanoate <=> 3-Methyl-2-oxobutanoic acid + H2O (R04441, EC 4.2.1.9). Catalysed by dihydroxy-acid dehydratase: ilvD (MCOO_35120).
5) 3-Methyl-2-oxobutanoic acid <=> L-Valine. L-Valine + 2-Oxoglutarate <=> 3-Methyl-2-oxobutanoic acid + L-Glutamate (R01214, EC 2.6.1.42). Catalysed by branched-chain amino acid aminotransferase: ilvE (MCOO_12240).
6) New starting compound: 2-Oxobutanoate <=> (S)-2-Aceto-2-hydroxybutanoate. Pyruvate + 2-Oxobutanoate <=> (S)-2-Aceto-2-hydroxybutanoate + CO2 (R08648, EC 2.2.1.6). Catalysed by acetolactate synthase I/II/III large subunit: MCOO_05910, ilvX, MCOO_33890, MCOO_35940, MCOO_42360, ilvB; acetolactate synthase I/III small subunit: ilvH.
7) (S)-2-Aceto-2-hydroxybutanoate <=> (R)-3-Hydroxy-3-methyl-2-oxopentanoate (R05069, EC 1.1.1.86). Catalysed by ketol-acid reductoisomerase: ilvC.
8) (R)-3-Hydroxy-3-methyl-2-oxopentanoate <=> (R)-2,3-Dihydroxy-3-methylpentanoate. (R)-2,3-Dihydroxy-3-methylpentanoate + NADP+ <=> (R)-3-Hydroxy-3-methyl-2-oxopentanoate + NADPH + H+ (R05068, EC 1.1.1.86). Catalysed by ketol-acid reductoisomerase: ilvC.
9) (R)-2,3-Dihydroxy-3-methylpentanoate <=> (S)-3-Methyl-2-oxopentanoic acid. (R)-2,3-Dihydroxy-3-methylpentanoate <=> (S)-3-Methyl-2-oxopentanoic acid + H2O (R05070, EC 4.2.1.9). Catalysed by dihydroxy-acid dehydratase: ilvD.
10) (S)-3-Methyl-2-oxopentanoic acid <=> L-Isoleucine. L-Isoleucine + 2-Oxoglutarate <=> (S)-3-Methyl-2-oxopentanoic acid + L-Glutamate (R02199, EC 2.6.1.42). Catalysed by branched-chain amino acid aminotransferase: ilvE.

[Reaction sequence 2]
1) 5-Phospho-alpha-D-ribose 1-diphosphate <=> 1-(5-Phospho-D-ribosyl)-ATP. 1-(5-Phospho-D-ribosyl)-ATP + Diphosphate <=> ATP + 5-Phospho-alpha-D-ribose 1-diphosphate (R01071, EC 2.4.2.17). Catalysed by ATP phosphoribosyltransferase: hisG (MCOO_11310).
2) 1-(5-Phospho-D-ribosyl)-ATP <=> Phosphoribosyl-AMP. 1-(5-Phospho-D-ribosyl)-ATP + H2O <=> Phosphoribosyl-AMP + Diphosphate (R04035, EC 3.6.1.31). Catalysed by phosphoribosyl-ATP pyrophosphohydrolase: hisE (MCOO_11320).
3) Phosphoribosyl-AMP <=> 5-(5-Phospho-D-ribosylaminoformimino)-1-(5-phosphoribosyl)-imidazole-4-carboxamide. Phosphoribosyl-AMP + H2O <=> 5-(5-Phospho-D-ribosylaminoformimino)-1-(5-phosphoribosyl)-imidazole-4-carboxamide (R04037, EC 3.5.4.19). Catalysed by phosphoribosyl-AMP cyclohydrolase: hisI (MCOO_06140).
4) 5-(5-Phospho-D-ribosylaminoformimino)-1-(5-phosphoribosyl)-imidazole-4-carboxamide <=> N-(5'-Phospho-D-1'-ribulosylformimino)-5-amino-1-(5''-phospho-D-ribosyl)-4-imidazolecarboxamide (R04640, EC 5.3.1.16). Catalysed by phosphoribosyl isomerase A: priA_2 (MCOO_06110).
5) N-(5'-Phospho-D-1'-ribulosylformimino)-5-amino-1-(5''-phospho-D-ribosyl)-4-imidazolecarboxamide <=> D-erythro-1-(Imidazol-4-yl)glycerol 3-phosphate. N-(5'-Phospho-D-1'-ribulosylformimino)-5-amino-1-(5''-phospho-D-ribosyl)-4-imidazolecarboxamide + L-Glutamine <=> D-erythro-1-(Imidazol-4-yl)glycerol 3-phosphate + 1-(5'-Phosphoribosyl)-5-amino-4-imidazolecarboxamide + L-Glutamate (R04558, EC 4.3.2.10). Catalysed by imidazole glycerol-phosphate synthase subunit HisF: hisF (MCOO_06130); imidazole glycerol-phosphate synthase subunit HisH: hisH (MCOO_06100).
6) D-erythro-1-(Imidazol-4-yl)glycerol 3-phosphate <=> 3-(Imidazol-4-yl)-2-oxopropyl phosphate. D-erythro-1-(Imidazol-4-yl)glycerol 3-phosphate <=> 3-(Imidazol-4-yl)-2-oxopropyl phosphate + H2O (R03457, EC 4.2.1.19). Catalysed by imidazoleglycerol-phosphate dehydratase: hisB (MCOO_06090).
7) 3-(Imidazol-4-yl)-2-oxopropyl phosphate <=> L-Histidinol phosphate. L-Histidinol phosphate + 2-Oxoglutarate <=> 3-(Imidazol-4-yl)-2-oxopropyl phosphate + L-Glutamate (R03243, EC 2.6.1.9). Catalysed by histidinol-phosphate aminotransferase: hisC (MCOO_06080), MCOO_12600, pat (MCOO_30030), MCOO_42390.
8) L-Histidinol phosphate <=> L-Histidinol. L-Histidinol phosphate + H2O <=> L-Histidinol + Orthophosphate (R03013, EC 3.1.3.15). Catalysed by histidinol-phosphatase: MCOO_46740.
9) L-Histidinol <=> L-Histidinal. L-Histidinol + NAD+ <=> L-Histidinal + NADH + H+ (R03012, EC 1.1.1.23). Catalysed by histidinol dehydrogenase: hisD (MCOO_06070).
10) L-Histidinal <=> L-Histidine. L-Histidinal + H2O + NAD+ <=> L-Histidine + NADH + H+ (R01163, EC 1.1.1.23). Catalysed by histidinol dehydrogenase: hisD.

[Reaction sequence 3]
1) D-Glyceraldehyde 3-phosphate + Pyruvate <=> 1-Deoxy-D-xylulose 5-phosphate. Pyruvate + D-Glyceraldehyde 3-phosphate <=> 1-Deoxy-D-xylulose 5-phosphate + CO2 (R05636, EC 2.2.1.7). Catalysed by 1-deoxy-D-xylulose-5-phosphate synthase: dxs (MCOO_02690).
2) 1-Deoxy-D-xylulose 5-phosphate <=> 2-C-Methyl-D-erythritol 4-phosphate. 2-C-Methyl-D-erythritol 4-phosphate + NADP+ <=> 1-Deoxy-D-xylulose 5-phosphate + NADPH + H+ (R05688, EC 1.1.1.267). Catalysed by 1-deoxy-D-xylulose-5-phosphate reductoisomerase: dxr (MCOO_00670).
3) 2-C-Methyl-D-erythritol 4-phosphate <=> 4-(Cytidine 5'-diphospho)-2-C-methyl-D-erythritol. 2-C-Methyl-D-erythritol 4-phosphate + CTP <=> 4-(Cytidine 5'-diphospho)-2-C-methyl-D-erythritol + Diphosphate (R05633, EC 2.7.7.60). Catalysed by 2-C-methyl-D-erythritol 4-phosphate cytidylyltransferase: ispD (MCOO_27490).
4) 4-(Cytidine 5'-diphospho)-2-C-methyl-D-erythritol <=> 2-Phospho-4-(cytidine 5'-diphospho)-2-C-methyl-D-erythritol. 4-(Cytidine 5'-diphospho)-2-C-methyl-D-erythritol + ATP <=> 2-Phospho-4-(cytidine 5'-diphospho)-2-C-methyl-D-erythritol + ADP (R05634, EC 2.7.1.148). Catalysed by 4-diphosphocytidyl-2-C-methyl-D-erythritol kinase: ispE (MCOO_21710).
5) 2-Phospho-4-(cytidine 5'-diphospho)-2-C-methyl-D-erythritol <=> 2-C-Methyl-D-erythritol 2,4-cyclodiphosphate. 2-Phospho-4-(cytidine 5'-diphospho)-2-C-methyl-D-erythritol <=> 2-C-Methyl-D-erythritol 2,4-cyclodiphosphate + CMP (R05637, EC 4.6.1.12). Catalysed by 2-C-methyl-D-erythritol 2,4-cyclodiphosphate synthase: ispF (MCOO_27480).
6) 2-C-Methyl-D-erythritol 2,4-cyclodiphosphate <=> 1-Hydroxy-2-methyl-2-butenyl 4-diphosphate. 2-C-Methyl-D-erythritol 2,4-cyclodiphosphate + 2 Reduced ferredoxin <=> 1-Hydroxy-2-methyl-2-butenyl 4-diphosphate + H2O + 2 Oxidized ferredoxin (R08689, EC 1.17.7.1). Catalysed by (E)-4-hydroxy-3-methylbut-2-enyl-diphosphate synthase: ispG (MCOO_00690). Alternatively: 1-Hydroxy-2-methyl-2-butenyl 4-diphosphate + H2O + Oxidized flavodoxin <=> 2-C-Methyl-D-erythritol 2,4-cyclodiphosphate + Reduced flavodoxin (R10859, EC 1.17.7.3). Catalysed by (E)-4-hydroxy-3-methylbut-2-enyl-diphosphate synthase: ispG.
7) 1-Hydroxy-2-methyl-2-butenyl 4-diphosphate <=> Isopentenyl diphosphate. 1-Hydroxy-2-methyl-2-butenyl 4-diphosphate + 2 Reduced ferredoxin + 2 H+ <=> Isopentenyl diphosphate + 2 Oxidized ferredoxin + H2O (R05884, EC 1.17.7.4). Catalysed by 4-hydroxy-3-methylbut-2-en-1-yl diphosphate reductase: ispH (MCOO_20320).
8) Isopentenyl diphosphate <=> Dimethylallyl diphosphate (R01123, EC 5.3.3.2). Catalysed by isopentenyl-diphosphate Delta-isomerase: fni (MCOO_48800).

[Reaction sequence 4]
1) L-Glutamyl-tRNA(Glu) <=> (S)-4-Amino-5-oxopentanoate. L-Glutamyl-tRNA(Glu) + NADPH + H+ <=> (S)-4-Amino-5-oxopentanoate + tRNA(Glu) + NADP+ (R04109, EC 1.2.1.70). Catalysed by glutamyl-tRNA reductase: hemA (MCOO_39570).
2) (S)-4-Amino-5-oxopentanoate <=> 5-Aminolevulinate. 5-Aminolevulinate <=> (S)-4-Amino-5-oxopentanoate (R02272, EC 5.4.3.8). Catalysed by glutamate-1-semialdehyde 2,1-aminomutase: hemL (MCOO_39760).
3) 5-Aminolevulinate <=> Porphobilinogen. 2 5-Aminolevulinate <=> Porphobilinogen + 2 H2O (R00036, EC 4.2.1.24). Catalysed by porphobilinogen synthase: hemB (MCOO_39600).
4) Porphobilinogen <=> Hydroxymethylbilane. 4 Porphobilinogen + H2O <=> Hydroxymethylbilane + 4 Ammonia (R00084, EC 2.5.1.61). Catalysed by hydroxymethylbilane synthase: hemC (MCOO_39580).
5) Hydroxymethylbilane <=> Uroporphyrinogen III. Hydroxymethylbilane <=> Uroporphyrinogen III + H2O (R03165, EC 4.2.1.75). Catalysed by uroporphyrinogen-III synthase: MCOO_36170; uroporphyrinogen III methyltransferase / synthase: hemD (MCOO_39590).
6) Uroporphyrinogen III <=> Precorrin 2. 2 S-Adenosyl-L-methionine + Uroporphyrinogen III <=> 2 S-Adenosyl-L-homocysteine + Precorrin 2 (R03194, EC 2.1.1.107). Catalysed by uroporphyrin-III C-methyltransferase / precorrin-2 dehydrogenase / sirohydrochlorin ferrochelatase: cysG (MCOO_01080); uroporphyrinogen III methyltransferase / synthase: hemD.
7) Precorrin 2 <=> Sirohydrochlorin. Precorrin 2 + NAD+ <=> Sirohydrochlorin + NADH + H+ (R03947, EC 1.3.1.76). Catalysed by uroporphyrin-III C-methyltransferase / precorrin-2 dehydrogenase / sirohydrochlorin ferrochelatase: cysG.
8) Sirohydrochlorin <=> Siroheme. Siroheme + 2 H+ <=> Fe2+ + Sirohydrochlorin (R02864, EC 4.99.1.4). Catalysed by uroporphyrin-III C-methyltransferase / precorrin-2 dehydrogenase / sirohydrochlorin ferrochelatase: cysG.

[Reaction sequence 5]
1) Acetyl-CoA + Oxaloacetate <=> Citrate. Citrate + CoA <=> Acetyl-CoA + H2O + Oxaloacetate (R00351, EC 2.3.3.1, 2.3.3.5). Catalysed by citrate synthase: MCOO_19950, gltA2 (MCOO_23300), citA (MCOO_23330).
2) Citrate <=> cis-Aconitate. Citrate <=> cis-Aconitate + H2O (R01325, EC 4.2.1.3). Catalysed by aconitate hydratase: acn (MCOO_05250).
3) cis-Aconitate <=> Isocitrate. Isocitrate <=> cis-Aconitate + H2O (R01900, EC 4.2.1.3). Catalysed by aconitate hydratase: acn.
4) Isocitrate <=> Glyoxylate. Isocitrate <=> Succinate + Glyoxylate (R00479, EC 4.1.3.1). Catalysed by isocitrate/methylisocitrate lyase: aceA_1 (MCOO_39060), aceA_2 (MCOO_46070).
5) Acetyl-CoA + Glyoxylate <=> (S)-Malate. (S)-Malate + CoA <=> Acetyl-CoA + H2O + Glyoxylate (R00472, EC 2.3.3.9). Catalysed by malate synthase: glcB (MCOO_08990).
6) (S)-Malate <=> Oxaloacetate. (S)-Malate + NAD+ <=> Oxaloacetate + NADH + H+ (R00342, EC 1.1.1.37). Catalysed by malate dehydrogenase: mdh (MCOO_18420).

[Reaction sequence 6]
1) L-Aspartate <=> 4-Phospho-L-aspartate. ATP + L-Aspartate <=> ADP + 4-Phospho-L-aspartate (R00480, EC 2.7.2.4). Catalysed by aspartate kinase: ask (MCOO_28780).
2) 4-Phospho-L-aspartate <=> L-Aspartate 4-semialdehyde. L-Aspartate 4-semialdehyde + Orthophosphate + NADP+ <=> 4-Phospho-L-aspartate + NADPH + H+ (R02291, EC 1.2.1.11). Catalysed by aspartate-semialdehyde dehydrogenase: asd (MCOO_28770).
3) L-Aspartate 4-semialdehyde <=> L-Homoserine. L-Homoserine + NAD+ <=> L-Aspartate 4-semialdehyde + NADH + H+ (R01773, EC 1.1.1.3). Catalysed by homoserine dehydrogenase: hom (MCOO_17470). Alternatively: L-Homoserine + NADP+ <=> L-Aspartate 4-semialdehyde + NADPH + H+ (R01775, EC 1.1.1.3). Catalysed by homoserine dehydrogenase: hom.
4) L-Homoserine <=> O-Phospho-L-homoserine. ATP + L-Homoserine <=> ADP + O-Phospho-L-homoserine (R01771, EC 2.7.1.39). Catalysed by homoserine kinase: thrB (MCOO_17450).
5) O-Phospho-L-homoserine <=> L-Threonine. O-Phospho-L-homoserine + H2O <=> L-Threonine + Orthophosphate (R01466, EC 4.2.3.1). Catalysed by threonine synthase: thrC (MCOO_17460).

[Reaction sequence 7 (genes listed for only part of it)]
1) Geranylgeranyl diphosphate <=> Prephytoene diphosphate. 2 Geranylgeranyl diphosphate <=> Diphosphate + Prephytoene diphosphate (R02065, EC 2.5.1.32). Catalysed by 15-cis-phytoene synthase: MCOO_47800, MCOO_48920.
2) Prephytoene diphosphate <=> 15-cis-Phytoene. Prephytoene diphosphate <=> Diphosphate + 15-cis-Phytoene (R04218, EC 2.5.1.32). Catalysed by 15-cis-phytoene synthase: MCOO_47800, MCOO_48920.
3) 15-cis-Phytoene <=> 15,9'-dicis-Phytofluene. Reaction R09653. No gene is listed for this step.
4) 15,9'-dicis-Phytofluene <=> 9,15,9'-tricis-zeta-Carotene. Reaction R09654. No gene is listed for this step.
5) 9,15,9'-tricis-zeta-Carotene <=> 9,9'-dicis-zeta-Carotene. Reaction R09655. No gene is listed for this step.
6) 9,9'-dicis-zeta-Carotene <=> 7,9,9'-tricis-Neurosporene. Reaction R09656. No gene is listed for this step.
7) 7,9,9'-tricis-Neurosporene <=> 7,9,7',9'-tetracis-Lycopene. Reaction R09658. No gene is listed for this step.
8) 7,9,7',9'-tetracis-Lycopene <=> Lycopene. Reaction R07512. No gene is listed for this step.
9) From the product of step 2: 15-cis-Phytoene <=> all-trans-Phytofluene. 15-cis-Phytoene + Acceptor <=> all-trans-Phytofluene + Reduced acceptor (R09692, EC 1.3.99.28, 1.3.99.29, 1.3.99.31). Catalysed by phytoene desaturase: MCOO_47790, MCOO_48930.
10) all-trans-Phytofluene <=> all-trans-zeta-Carotene. all-trans-Phytofluene + Acceptor <=> all-trans-zeta-Carotene + Reduced acceptor (R04787, EC 1.3.99.28, 1.3.99.29, 1.3.99.31). Catalysed by phytoene desaturase: MCOO_47790, MCOO_48930.
11) all-trans-zeta-Carotene <=> all-trans-Neurosporene. all-trans-zeta-Carotene + Reduced acceptor + Oxygen <=> all-trans-Neurosporene + 2 H2O + Acceptor (R04798, EC 1.3.99.26, 1.3.99.28, 1.3.99.31). Catalysed by phytoene desaturase: MCOO_47790, MCOO_48930.
12) all-trans-Neurosporene <=> Lycopene. all-trans-Neurosporene + Reduced acceptor + Oxygen <=> Lycopene + Acceptor + 2 H2O (R04800, EC 1.3.99.26, 1.3.99.31). Catalysed by phytoene desaturase: MCOO_47790, MCOO_48930.

[Reaction sequence 8]
1) Ammonia <=> L-Glutamine. ATP + L-Glutamate + Ammonia <=> ADP + Orthophosphate + L-Glutamine (R00253, EC 6.3.1.2). Catalysed by glutamine synthetase: glnA4 (MCOO_00770), glnA3 (MCOO_09500), glnA_1 (MCOO_12360), glnA2 (MCOO_12480), glnN (MCOO_13170), glnA_2 (MCOO_45860).
2) L-Glutamine <=> Carbamoyl phosphate. 2 ATP + L-Glutamine + HCO3- + H2O <=> 2 ADP + Orthophosphate + L-Glutamate + Carbamoyl phosphate (R00575, EC 6.3.5.5). Catalysed by carbamoyl-phosphate synthase large subunit: carB (MCOO_04340); carbamoyl-phosphate synthase small subunit: carA (MCOO_04330).
3) Carbamoyl phosphate <=> L-Citrulline. Carbamoyl phosphate + L-Ornithine <=> Orthophosphate + L-Citrulline (R01398, EC 2.1.3.3). Catalysed by ornithine carbamoyltransferase: argF (MCOO_06830).
4) L-Citrulline <=> N-(L-Arginino)succinate. ATP + L-Citrulline + L-Aspartate <=> AMP + Diphosphate + N-(L-Arginino)succinate (R01954, EC 6.3.4.5). Catalysed by argininosuccinate synthase: argG (MCOO_06850).
5) N-(L-Arginino)succinate <=> L-Arginine. N-(L-Arginino)succinate <=> Fumarate + L-Arginine (R01086, EC 4.3.2.1). Catalysed by argininosuccinate lyase: argH (MCOO_06860).
6) L-Arginine <=> CO2 + Ammonia. L-Arginine + 2 H2O <=> L-Ornithine + CO2 + 2 Ammonia (R13308, EC 3.5.3.27). Catalysed by arginine dihydrolase: MCOO_41670.

[Reaction sequence 9]
1) L-Valine <=> 3-Methyl-2-oxobutanoic acid. Reaction R01214 (ilvE), as in step 5 of reaction sequence 1.
2) 3-Methyl-2-oxobutanoic acid <=> 2-Dehydropantoate. 5,10-Methylenetetrahydrofolate + 3-Methyl-2-oxobutanoic acid + H2O <=> Tetrahydrofolate + 2-Dehydropantoate (R01226, EC 2.1.2.11). Catalysed by 3-methyl-2-oxobutanoate hydroxymethyltransferase: panB (MCOO_12520).
3) 2-Dehydropantoate <=> (R)-Pantoate. (R)-Pantoate + NADP+ <=> 2-Dehydropantoate + NADPH + H+ (R02472, EC 1.1.1.169). Catalysed by 2-dehydropantoate 2-reductase: MCOO_03760, MCOO_33230.
4) New starting compound: L-Aspartate <=> beta-Alanine. L-Aspartate <=> beta-Alanine + CO2 (R00489, EC 4.1.1.11, 4.1.1.15). Catalysed by aspartate 1-decarboxylase: panD (MCOO_27700); glutamate decarboxylase: gadB (MCOO_43060).
5) (R)-Pantoate + beta-Alanine <=> Pantothenate. ATP + (R)-Pantoate + beta-Alanine <=> AMP + Diphosphate + Pantothenate (R02473, EC 6.3.2.1). Catalysed by pantoate--beta-alanine ligase: panC (MCOO_27710).

[Reaction sequence 10]
1) 3-Methyl-2-oxobutanoic acid + Acetyl-CoA <=> alpha-Isopropylmalate. alpha-Isopropylmalate + CoA <=> Acetyl-CoA + 3-Methyl-2-oxobutanoic acid + H2O (R01213, EC 2.3.3.13). Catalysed by 2-isopropylmalate synthase: leuA (MCOO_28860).
2) alpha-Isopropylmalate <=> (2R,3S)-3-Isopropylmalate. alpha-Isopropylmalate <=> 2-Isopropylmaleate + H2O (R03968, EC 4.2.1.33). Catalysed by 3-isopropylmalate/(R)-2-methylmalate dehydratase large subunit: leuC (MCOO_49450); 3-isopropylmalate/(R)-2-methylmalate dehydratase small subunit: leuD (MCOO_49460). Then: (2R,3S)-3-Isopropylmalate <=> 2-Isopropylmaleate + H2O (R04001, EC 4.2.1.33). Catalysed by 3-isopropylmalate/(R)-2-methylmalate dehydratase large subunit: leuC; 3-isopropylmalate/(R)-2-methylmalate dehydratase small subunit: leuD.
3) (2R,3S)-3-Isopropylmalate => 4-Methyl-2-oxopentanoate. (2R,3S)-3-Isopropylmalate + NAD+ <=> (2S)-2-Isopropyl-3-oxosuccinate + NADH + H+ (R04426, EC 1.1.1.85). Catalysed by 3-isopropylmalate dehydrogenase: leuB (MCOO_49390). Then: 4-Methyl-2-oxopentanoate + CO2 <=> (2S)-2-Isopropyl-3-oxosuccinate (R01652). Non-enzymatic.

[Reaction sequence 11]
1) D-Glucose 1-phosphate <=> dTDP-glucose. dTTP + D-Glucose 1-phosphate <=> Diphosphate + dTDP-glucose (R02328, EC 2.7.7.24). Catalysed by glucose-1-phosphate thymidylyltransferase: rmlA (MCOO_37100).
2) dTDP-glucose <=> dTDP-4-oxo-6-deoxy-D-glucose. dTDP-glucose <=> dTDP-4-oxo-6-deoxy-D-glucose + H2O (R06513, EC 4.2.1.46). Catalysed by dTDP-glucose 4,6-dehydratase: MCOO_26610, rmlB1 (MCOO_42630).
3) dTDP-4-oxo-6-deoxy-D-glucose <=> dTDP-4-dehydro-beta-L-rhamnose (R06514, EC 5.1.3.13). Catalysed by dTDP-4-dehydrorhamnose 3,5-epimerase: rfbC (MCOO_21550), rmlC (MCOO_42620).
4) dTDP-4-dehydro-beta-L-rhamnose <=> dTDP-L-rhamnose. dTDP-L-rhamnose + NADP+ <=> dTDP-4-dehydro-beta-L-rhamnose + NADPH + H+ (R02777, EC 1.1.1.133). Catalysed by dTDP-4-dehydrorhamnose reductase: rmlD (MCOO_44590).

[Reaction sequence 12]
1) Dimethylallyl diphosphate + Isopentenyl diphosphate <=> Geranyl diphosphate. Dimethylallyl diphosphate + Isopentenyl diphosphate <=> Diphosphate + Geranyl diphosphate (R01658, EC 2.5.1.1). Catalysed by geranylgeranyl diphosphate synthase, type I: MCOO_11800, MCOO_47780, MCOO_48940.
2) Geranyl diphosphate + Isopentenyl diphosphate <=> trans,trans-Farnesyl diphosphate. Geranyl diphosphate + Isopentenyl diphosphate <=> Diphosphate + trans,trans-Farnesyl diphosphate (R02003, EC 2.5.1.10). Catalysed by geranylgeranyl diphosphate synthase, type I: MCOO_11800, MCOO_47780, MCOO_48940.
3) trans,trans-Farnesyl diphosphate + Isopentenyl diphosphate <=> Geranylgeranyl diphosphate. trans,trans-Farnesyl diphosphate + Isopentenyl diphosphate <=> Diphosphate + Geranylgeranyl diphosphate (R02061, EC 2.5.1.29). Catalysed by geranylgeranyl diphosphate synthase, type I: MCOO_11800, MCOO_47780, MCOO_48940.

[Reaction sequence 13]
1) L-Glutamate + L-Cysteine => gamma-L-Glutamyl-L-cysteine. ATP + L-Glutamate + L-Cysteine <=> ADP + Orthophosphate + gamma-L-Glutamyl-L-cysteine (R00894, EC 6.3.2.2). Catalysed by glutamate---cysteine ligase: egtA (MCOO_28670).
2) New starting compound: L-Histidine => Hercynine. L-Histidine + 3 S-Adenosyl-L-methionine + H+ <=> Hercynine + 3 S-Adenosyl-L-homocysteine (R01169, EC 2.1.1.44). Catalysed by L-histidine Nalpha-methyltransferase: egtD (MCOO_28640).
3) gamma-L-Glutamyl-L-cysteine + Hercynine => gamma-L-Glutamyl-S-(hercyn-2-yl)-L-cysteine S-oxide. Hercynine + gamma-L-Glutamyl-L-cysteine + Oxygen <=> gamma-L-Glutamyl-S-(hercyn-2-yl)-L-cysteine S-oxide + H2O (R11013, EC 1.14.99.50). Catalysed by gamma-glutamyl hercynylcysteine S-oxide synthase: egtB (MCOO_28660).
4) gamma-L-Glutamyl-S-(hercyn-2-yl)-L-cysteine S-oxide => S-(Hercyn-2-yl)-L-cysteine S-oxide. gamma-L-Glutamyl-S-(hercyn-2-yl)-L-cysteine S-oxide + H2O <=> S-(Hercyn-2-yl)-L-cysteine S-oxide + L-Glutamate (R11021, EC 3.5.1.118). Catalysed by gamma-glutamyl hercynylcysteine S-oxide hydrolase: egtC (MCOO_28650).
5) S-(Hercyn-2-yl)-L-cysteine S-oxide => Ergothioneine. S-(Hercyn-2-yl)-L-cysteine S-oxide + Reduced acceptor <=> Ergothioneine + Pyruvate + Ammonia + Acceptor (R11023, EC 4.4.1.36). Catalysed by hercynylcysteine S-oxide lyase: egtE (MCOO_28630).

[Reaction sequence 14]
1) L-Serine <=> O-Acetyl-L-serine. L-Serine + Acetyl-CoA <=> O-Acetyl-L-serine + CoA (R00586, EC 2.3.1.30). Catalysed by serine O-acetyltransferase: cysE (MCOO_13890).
2) O-Acetyl-L-serine + Hydrogen sulfide <=> L-Cysteine. O-Acetyl-L-serine + Hydrogen sulfide <=> L-Cysteine + Acetate (R00897, EC 2.5.1.47). Catalysed by cysteine synthase: cysK (MCOO_13880).

[Reaction sequence 15 (genes listed for only part of it)]
1) L-Glutamate <=> L-Glutamyl-tRNA(Glu). tRNA(Glu) + L-Glutamate + ATP <=> L-Glutamyl-tRNA(Glu) + Diphosphate + AMP (R05578, EC 6.1.1.17). Catalysed by glutamyl-tRNA synthetase: gltX (MCOO_48050).
2) L-Glutamyl-tRNA(Glu) <=> (S)-4-Amino-5-oxopentanoate. Reaction R04109 (hemA), as in step 1 of reaction sequence 4.
3) (S)-4-Amino-5-oxopentanoate <=> 5-Aminolevulinate. Reaction R02272 (hemL), as in step 2 of reaction sequence 4.
4) 5-Aminolevulinate <=> Porphobilinogen. Reaction R00036 (hemB), as in step 3 of reaction sequence 4.
5) Porphobilinogen <=> Hydroxymethylbilane. Reaction R00084 (hemC), as in step 4 of reaction sequence 4.
6) Hydroxymethylbilane <=> Uroporphyrinogen III. Reaction R03165 (MCOO_36170, hemD), as in step 5 of reaction sequence 4.
7) Uroporphyrinogen III <=> Coproporphyrinogen III. Uroporphyrinogen III <=> Coproporphyrinogen III + 4 CO2 (R03197, EC 4.1.1.37). Catalysed by uroporphyrinogen decarboxylase: hemE (MCOO_02740).
8) Coproporphyrinogen III <=> Protoporphyrinogen IX. Reaction R03220 or R06895. No gene is listed for this step.
9) Protoporphyrinogen IX <=> Protoporphyrin. Protoporphyrinogen IX + 3 Oxygen <=> Protoporphyrin + 3 Hydrogen peroxide (R03222, EC 1.3.3.4). Catalysed by protoporphyrinogen/coproporphyrinogen III oxidase: hemY (MCOO_02750).
10) Protoporphyrin <=> Heme. Protoporphyrin + Fe2+ <=> Heme + 2 H+ (R00310, EC 4.98.1.1). Catalysed by protoporphyrin/coproporphyrin ferrochelatase: hemH (MCOO_05350).

[Reaction sequence 16 (genes listed for only part of it)]
1) GTP <=> 2,5-Diamino-6-(5-phospho-D-ribosylamino)pyrimidin-4(3H)-one. GTP + 4 H2O <=> Formate + 2,5-Diamino-6-(5-phospho-D-ribosylamino)pyrimidin-4(3H)-one + 2 Orthophosphate (R00425, EC 3.5.4.25). Catalysed by 3,4-dihydroxy 2-butanone 4-phosphate synthase / GTP cyclohydrolase II: ribBA (MCOO_04700).
2) 2,5-Diamino-6-(5-phospho-D-ribosylamino)pyrimidin-4(3H)-one <=> 5-Amino-6-(5'-phosphoribosylamino)uracil. 2,5-Diamino-6-(5-phospho-D-ribosylamino)pyrimidin-4(3H)-one + H2O <=> 5-Amino-6-(5'-phosphoribosylamino)uracil + Ammonia (R03459, EC 3.5.4.26). Catalysed by diaminohydroxyphosphoribosylaminopyrimidine deaminase / 5-amino-6-(5-phosphoribosylamino)uracil reductase: ribD_2 (MCOO_04580).
3) 5-Amino-6-(5'-phosphoribosylamino)uracil <=> 5-Amino-6-(5'-phospho-D-ribitylamino)uracil. 5-Amino-6-(5'-phospho-D-ribitylamino)uracil + NADP+ <=> 5-Amino-6-(5'-phosphoribosylamino)uracil + NADPH + H+ (R03458, EC 1.1.1.193). Catalysed by diaminohydroxyphosphoribosylaminopyrimidine deaminase / 5-amino-6-(5-phosphoribosylamino)uracil reductase: ribD_2.
4) 5-Amino-6-(5'-phospho-D-ribitylamino)uracil <=> 5-Amino-6-(1-D-ribitylamino)uracil. Reaction R07280. No gene is listed for this step.
5) New starting compound: D-Ribulose 5-phosphate <=> L-3,4-Dihydroxybutan-2-one 4-phosphate. D-Ribulose 5-phosphate <=> L-3,4-Dihydroxybutan-2-one 4-phosphate + Formate (R07281, EC 4.1.99.12). Catalysed by 3,4-dihydroxy 2-butanone 4-phosphate synthase / GTP cyclohydrolase II: ribBA.
6) 5-Amino-6-(1-D-ribitylamino)uracil + L-3,4-Dihydroxybutan-2-one 4-phosphate <=> 6,7-Dimethyl-8-(D-ribityl)lumazine. 5-Amino-6-(1-D-ribitylamino)uracil + L-3,4-Dihydroxybutan-2-one 4-phosphate <=> 6,7-Dimethyl-8-(D-ribityl)lumazine + 2 H2O + Orthophosphate (R04457, EC 2.5.1.78). Catalysed by 6,7-dimethyl-8-ribityllumazine synthase: ribE (MCOO_04710).
7) 6,7-Dimethyl-8-(D-ribityl)lumazine <=> Riboflavin. 2 6,7-Dimethyl-8-(D-ribityl)lumazine <=> Riboflavin + 5-Amino-6-(1-D-ribitylamino)uracil (R00066, EC 2.5.1.9). Catalysed by riboflavin synthase: MCOO_04670.
8) Riboflavin <=> FMN. ATP + Riboflavin <=> ADP + FMN (R00549, EC 2.7.1.26). Catalysed by riboflavin kinase / FMN adenylyltransferase: ribF (MCOO_01390).
9) FMN <=> FAD. ATP + FMN <=> Diphosphate + FAD (R00161, EC 2.7.7.2). Catalysed by riboflavin kinase / FMN adenylyltransferase: ribF.

[Reaction sequence 17 (genes listed for only part of it)]
1) Chorismate <=> Isochorismate (R01717, EC 5.4.4.2). Catalysed by isochorismate synthase: menF (MCOO_45250).
2) Isochorismate <=> 2-Succinyl-5-enolpyruvyl-6-hydroxy-3-cyclohexene-1-carboxylate. Isochorismate + 2-Oxoglutarate <=> 2-Succinyl-5-enolpyruvyl-6-hydroxy-3-cyclohexene-1-carboxylate + CO2 (R08165, EC 2.2.1.9). Catalysed by 2-succinyl-5-enolpyruvyl-6-hydroxy-3-cyclohexene-1-carboxylate synthase: menD (MCOO_40070).
3) 2-Succinyl-5-enolpyruvyl-6-hydroxy-3-cyclohexene-1-carboxylate <=> (1R,6R)-6-Hydroxy-2-succinylcyclohexa-2,4-diene-1-carboxylate. Reaction R08166. No gene is listed for this step.
4) (1R,6R)-6-Hydroxy-2-succinylcyclohexa-2,4-diene-1-carboxylate <=> 2-Succinylbenzoate. 2-Succinylbenzoate + H2O <=> (1R,6R)-6-Hydroxy-2-succinylcyclohexa-2,4-diene-1-carboxylate (R04031, EC 4.2.1.113). Catalysed by o-succinylbenzoate synthase: menC (MCOO_40020).
5) 2-Succinylbenzoate <=> 2-Succinylbenzoyl-CoA. ATP + 2-Succinylbenzoate + CoA <=> AMP + Diphosphate + 2-Succinylbenzoyl-CoA (R04030, EC 6.2.1.26). Catalysed by o-succinylbenzoate---CoA ligase: menE (MCOO_39880).
6) 2-Succinylbenzoyl-CoA <=> 1,4-Dihydroxy-2-naphthoyl-CoA. 2-Succinylbenzoyl-CoA <=> 1,4-Dihydroxy-2-naphthoyl-CoA + H2O (R07263, EC 4.1.3.36). Catalysed by naphthoate synthase: menB_2 (MCOO_39940).
7) 1,4-Dihydroxy-2-naphthoyl-CoA <=> 1,4-Dihydroxy-2-naphthoate. 1,4-Dihydroxy-2-naphthoyl-CoA + H2O <=> 1,4-Dihydroxy-2-naphthoate + CoA (R07262, EC 3.1.2.28). Catalysed by 1,4-dihydroxy-2-naphthoyl-CoA hydrolase: MCOO_09110.
8) 1,4-Dihydroxy-2-naphthoate + all-trans-Polyprenyl diphosphate <=> Demethylmenaquinol. all-trans-Polyprenyl diphosphate + 1,4-Dihydroxy-2-naphthoate <=> Demethylmenaquinol + Diphosphate + CO2 (R10757, EC 2.5.1.74). Catalysed by 1,4-dihydroxy-2-naphthoate polyprenyltransferase: MCOO_39090, menA (MCOO_39850).
9) Demethylmenaquinol <=> Menaquinol. Demethylmenaquinol + S-Adenosyl-L-methionine <=> Menaquinol + S-Adenosyl-L-homocysteine (R09736, EC 2.1.1.163). Catalysed by demethylmenaquinone methyltransferase / 2-methoxy-6-polyprenyl-1,4-benzoquinol methylase: menG (MCOO_40130).

[Reaction sequence 18 (genes listed for only part of it)]
1) L-Aspartate <=> 4-Phospho-L-aspartate. Reaction R00480 (ask), as in step 1 of reaction sequence 6.
2) 4-Phospho-L-aspartate <=> L-Aspartate 4-semialdehyde. Reaction R02291 (asd), as in step 2 of reaction sequence 6.
3) L-Aspartate 4-semialdehyde <=> (2S,4S)-4-Hydroxy-2,3,4,5-tetrahydrodipicolinate. L-Aspartate 4-semialdehyde + Pyruvate <=> (2S,4S)-4-Hydroxy-2,3,4,5-tetrahydrodipicolinate + H2O (R10147, EC 4.3.3.7). Catalysed by 4-hydroxy-tetrahydrodipicolinate synthase: dapA (MCOO_01900), MCOO_43320.
4) (2S,4S)-4-Hydroxy-2,3,4,5-tetrahydrodipicolinate <=> 2,3,4,5-Tetrahydrodipicolinate. 2,3,4,5-Tetrahydrodipicolinate + NAD+ + H2O <=> (2S,4S)-4-Hydroxy-2,3,4,5-tetrahydrodipicolinate + NADH + H+ (R04198, EC 1.17.1.8). Catalysed by 4-hydroxy-tetrahydrodipicolinate reductase: dapB_1 (MCOO_01520), dapB_8 (MCOO_32630). Alternatively: 2,3,4,5-Tetrahydrodipicolinate + NADP+ + H2O <=> (2S,4S)-4-Hydroxy-2,3,4,5-tetrahydrodipicolinate + NADPH + H+ (R04199, EC 1.17.1.8). Catalysed by 4-hydroxy-tetrahydrodipicolinate reductase: dapB_1, dapB_8.
5) 2,3,4,5-Tetrahydrodipicolinate <=> LL-2,6-Diaminoheptanedioate. Reaction R07613. No gene is listed for this step.
6) LL-2,6-Diaminoheptanedioate <=> meso-2,6-Diaminoheptanedioate (R02735, EC 5.1.1.7). Catalysed by diaminopimelate epimerase: dapF (MCOO_02210).
7) meso-2,6-Diaminoheptanedioate <=> L-Lysine. meso-2,6-Diaminoheptanedioate <=> L-Lysine + CO2 (R00451, EC 4.1.1.20). Catalysed by diaminopimelate decarboxylase: lysA_1 (MCOO_17480), lysA_2 (MCOO_21140).

[Reaction sequence 19 (genes listed for only part of it)]
1) Phosphoenolpyruvate + D-Erythrose 4-phosphate <=> 2-Dehydro-3-deoxy-D-arabino-heptonate 7-phosphate. Phosphoenolpyruvate + D-Erythrose 4-phosphate + H2O <=> 2-Dehydro-3-deoxy-D-arabino-heptonate 7-phosphate + Orthophosphate (R01826, EC 2.5.1.54). Catalysed by 3-deoxy-7-phosphoheptulonate synthase: aroG (MCOO_11840).
2) 2-Dehydro-3-deoxy-D-arabino-heptonate 7-phosphate <=> 3-Dehydroquinate. 2-Dehydro-3-deoxy-D-arabino-heptonate 7-phosphate <=> 3-Dehydroquinate + Orthophosphate (R03083, EC 4.2.3.4). Catalysed by 3-dehydroquinate synthase: aroB_1 (MCOO_04150).
3) 3-Dehydroquinate <=> 3-Dehydroshikimate. 3-Dehydroquinate <=> 3-Dehydroshikimate + H2O (R03084, EC 4.2.1.10). Catalysed by 3-dehydroquinate dehydratase II: aroQ (MCOO_04160).
4) 3-Dehydroshikimate <=> Shikimate. Reaction R02413. No gene is listed for this step.
5) Shikimate <=> Shikimate 3-phosphate. ATP + Shikimate <=> ADP + Shikimate 3-phosphate (R02412, EC 2.7.1.71). Catalysed by shikimate kinase: aroK_1 (MCOO_04140).
6) Shikimate 3-phosphate <=> 5-O-(1-Carboxyvinyl)-3-phosphoshikimate. Phosphoenolpyruvate + Shikimate 3-phosphate <=> Orthophosphate + 5-O-(1-Carboxyvinyl)-3-phosphoshikimate (R03460, EC 2.5.1.19). Catalysed by 3-phosphoshikimate 1-carboxyvinyltransferase: aroA (MCOO_44970).
7) 5-O-(1-Carboxyvinyl)-3-phosphoshikimate <=> Chorismate. 5-O-(1-Carboxyvinyl)-3-phosphoshikimate <=> Chorismate + Orthophosphate (R01714, EC 4.2.3.5). Catalysed by chorismate synthase: aroC (MCOO_04130).

[Reaction sequence 20 (genes listed for only part of it)]
1) Chorismate <=> Anthranilate. Chorismate + Ammonia <=> Anthranilate + Pyruvate + H2O (R00985, EC 4.1.3.27). Catalysed by anthranilate synthase component I: trpE (MCOO_06180). Alternatively: Chorismate + L-Glutamine <=> Anthranilate + Pyruvate + L-Glutamate (R00986, EC 4.1.3.27). Catalysed by anthranilate synthase component I: trpE.
2) Anthranilate <=> N-(5-Phospho-D-ribosyl)anthranilate. Reaction R01073. No gene is listed for this step.
3) N-(5-Phospho-D-ribosyl)anthranilate <=> 1-(2-Carboxyphenylamino)-1-deoxy-D-ribulose 5-phosphate (R03509, EC 5.3.1.24). Catalysed by phosphoribosyl isomerase A: priA_2.

The pathway described above: Biosynthesis of secondary metabolites - Mycobacterium cookii
KEGG pathway mcoo01110
Class: Pathway map
